Cholesterol metabolism in Streptococcus pneumoniae GA14688
Subsystem of AGORA2 Streptococcus pneumoniae GA14688, a genome-scale metabolic model of Streptococcus pneumoniae GA14688, version 2.01. It holds 3 reactions and 2 genes.

1. Dimethylallyltranstransferase, EC 2.5.1.1
   Dimethylallyl diphosphate + Isopentenyl diphosphate → Geranyl diphosphate + Diphosphate  (cytosol)
   Genes: unknown gene and CN70_RS08945 and unknown genes

2. Geranyltranstransferase, EC 2.5.1.10
   Geranyl diphosphate + Isopentenyl diphosphate → Farnesyl diphosphate + Diphosphate  (cytosol)
   Genes: unknown genes and CN70_RS08945

3. Farnesyltranstransferase (Trans, Trans, Cis-Geranylgeranyl Diphosphate-Generating), EC 2.5.1.-
   Farnesyl diphosphate + Isopentenyl diphosphate → Diphosphate + trans,trans,cis-Geranylgeranyl diphosphate  (cytosol)
   Genes: CN70_RS04585